Sphingoglycolipid metabolism in Saccharomyces cerevisiae S288C (part 2 of 2)
Subsystem of Model Exported from COBRA Toolbox (hongzhonglu/yeast_GEM_multi_omics_analysis), a genome-scale metabolic model of Saccharomyces cerevisiae S288C. It holds 160 reactions and 3 genes.

reaction | equation | compartment | EC | gene rule | PMID
inositolphosphotransferase (PI (1-16:0, 2-16:1) MIPC-D (C26)) | mannosylinositol phosphorylceramide D (C26) + 1-phosphatidyl-1D-myo-inositol (1-16:0, 2-16:1) → inositol phosphomannosylinositol phosphoceramide D (C26) + diglyceride (1-16:0, 2-16:1) | cytoplasm | - | IPT1 | -
inositolphosphotransferase (PI (1-16:1, 2-16:1) MIPC-D (C26)) | mannosylinositol phosphorylceramide D (C26) + 1-phosphatidyl-1D-myo-inositol (1-16:1, 2-16:1) → inositol phosphomannosylinositol phosphoceramide D (C26) + diglyceride (1-16:1, 2-16:1) | cytoplasm | - | IPT1 | -
inositolphosphotransferase (PI (1-18:0, 2-16:1) MIPC-D (C26)) | mannosylinositol phosphorylceramide D (C26) + 1-phosphatidyl-1D-myo-inositol (1-18:0, 2-16:1) → inositol phosphomannosylinositol phosphoceramide D (C26) + diglyceride (1-18:0, 2-16:1) | cytoplasm | - | IPT1 | -
inositolphosphotransferase (PI (1-18:1, 2-16:1) MIPC-D (C26)) | mannosylinositol phosphorylceramide D (C26) + 1-phosphatidyl-1D-myo-inositol (1-18:1, 2-16:1) → inositol phosphomannosylinositol phosphoceramide D (C26) + diglyceride (1-18:1, 2-16:1) | cytoplasm | - | IPT1 | -
inositolphosphotransferase (PI (1-16:0, 2-18:1) MIPC-D (C26)) | mannosylinositol phosphorylceramide D (C26) + 1-phosphatidyl-1D-myo-inositol (1-16:0, 2-18:1) → inositol phosphomannosylinositol phosphoceramide D (C26) + diglyceride (1-16:0, 2-18:1) | cytoplasm | - | IPT1 | -
inositolphosphotransferase (PI (1-16:1, 2-18:1) MIPC-D (C26)) | mannosylinositol phosphorylceramide D (C26) + 1-phosphatidyl-1D-myo-inositol (1-16:1, 2-18:1) → inositol phosphomannosylinositol phosphoceramide D (C26) + diglyceride (1-16:1, 2-18:1) | cytoplasm | - | IPT1 | -
inositolphosphotransferase (PI (1-18:0, 2-18:1) MIPC-D (C26)) | mannosylinositol phosphorylceramide D (C26) + 1-phosphatidyl-1D-myo-inositol (1-18:0, 2-18:1) → inositol phosphomannosylinositol phosphoceramide D (C26) + diglyceride (1-18:0, 2-18:1) | cytoplasm | - | IPT1 | -
inositolphosphotransferase (PI (1-18:1, 2-18:1) MIPC-D (C26)) | mannosylinositol phosphorylceramide D (C26) + 1-phosphatidyl-1D-myo-inositol (1-18:1, 2-18:1) → inositol phosphomannosylinositol phosphoceramide D (C26) + diglyceride (1-18:1, 2-18:1) | cytoplasm | - | IPT1 | -
IPC synthase (PI (1-16:0, 2-16:1) ceramide-1 (C24)) | ceramide-1 (C24) + 1-phosphatidyl-1D-myo-inositol (1-16:0, 2-16:1) → inositol-P-ceramide A (C24) + diglyceride (1-16:0, 2-16:1) | cytoplasm | - | KEI1 and AUR1 | -
IPC synthase (PI (1-16:1, 2-16:1) ceramide-1 (C24)) | ceramide-1 (C24) + 1-phosphatidyl-1D-myo-inositol (1-16:1, 2-16:1) → inositol-P-ceramide A (C24) + diglyceride (1-16:1, 2-16:1) | cytoplasm | - | KEI1 and AUR1 | -
IPC synthase (PI (1-18:0, 2-16:1) ceramide-1 (C24)) | ceramide-1 (C24) + 1-phosphatidyl-1D-myo-inositol (1-18:0, 2-16:1) → inositol-P-ceramide A (C24) + diglyceride (1-18:0, 2-16:1) | cytoplasm | - | KEI1 and AUR1 | -
IPC synthase (PI (1-18:1, 2-16:1) ceramide-1 (C24)) | ceramide-1 (C24) + 1-phosphatidyl-1D-myo-inositol (1-18:1, 2-16:1) → inositol-P-ceramide A (C24) + diglyceride (1-18:1, 2-16:1) | cytoplasm | - | KEI1 and AUR1 | -
IPC synthase (PI (1-16:0, 2-18:1) ceramide-1 (C24)) | ceramide-1 (C24) + 1-phosphatidyl-1D-myo-inositol (1-16:0, 2-18:1) → inositol-P-ceramide A (C24) + diglyceride (1-16:0, 2-18:1) | cytoplasm | - | KEI1 and AUR1 | -
IPC synthase (PI (1-16:1, 2-18:1) ceramide-1 (C24)) | ceramide-1 (C24) + 1-phosphatidyl-1D-myo-inositol (1-16:1, 2-18:1) → inositol-P-ceramide A (C24) + diglyceride (1-16:1, 2-18:1) | cytoplasm | - | KEI1 and AUR1 | -
IPC synthase (PI (1-18:0, 2-18:1) ceramide-1 (C24)) | ceramide-1 (C24) + 1-phosphatidyl-1D-myo-inositol (1-18:0, 2-18:1) → inositol-P-ceramide A (C24) + diglyceride (1-18:0, 2-18:1) | cytoplasm | - | KEI1 and AUR1 | -
IPC synthase (PI (1-18:1, 2-18:1) ceramide-1 (C24)) | ceramide-1 (C24) + 1-phosphatidyl-1D-myo-inositol (1-18:1, 2-18:1) → inositol-P-ceramide A (C24) + diglyceride (1-18:1, 2-18:1) | cytoplasm | - | KEI1 and AUR1 | -
IPC synthase (PI (1-16:0, 2-16:1) ceramide-1 (C26)) | ceramide-1 (C26) + 1-phosphatidyl-1D-myo-inositol (1-16:0, 2-16:1) → inositol-P-ceramide A (C26) + diglyceride (1-16:0, 2-16:1) | cytoplasm | - | KEI1 and AUR1 | -
IPC synthase (PI (1-16:1, 2-16:1) ceramide-1 (C26)) | ceramide-1 (C26) + 1-phosphatidyl-1D-myo-inositol (1-16:1, 2-16:1) → inositol-P-ceramide A (C26) + diglyceride (1-16:1, 2-16:1) | cytoplasm | - | KEI1 and AUR1 | -
IPC synthase (PI (1-18:0, 2-16:1) ceramide-1 (C26)) | ceramide-1 (C26) + 1-phosphatidyl-1D-myo-inositol (1-18:0, 2-16:1) → inositol-P-ceramide A (C26) + diglyceride (1-18:0, 2-16:1) | cytoplasm | - | KEI1 and AUR1 | -
IPC synthase (PI (1-18:1, 2-16:1) ceramide-1 (C26)) | ceramide-1 (C26) + 1-phosphatidyl-1D-myo-inositol (1-18:1, 2-16:1) → inositol-P-ceramide A (C26) + diglyceride (1-18:1, 2-16:1) | cytoplasm | - | KEI1 and AUR1 | -
IPC synthase (PI (1-16:0, 2-18:1) ceramide-1 (C26)) | ceramide-1 (C26) + 1-phosphatidyl-1D-myo-inositol (1-16:0, 2-18:1) → inositol-P-ceramide A (C26) + diglyceride (1-16:0, 2-18:1) | cytoplasm | - | KEI1 and AUR1 | -
IPC synthase (PI (1-16:1, 2-18:1) ceramide-1 (C26)) | ceramide-1 (C26) + 1-phosphatidyl-1D-myo-inositol (1-16:1, 2-18:1) → inositol-P-ceramide A (C26) + diglyceride (1-16:1, 2-18:1) | cytoplasm | - | KEI1 and AUR1 | -
IPC synthase (PI (1-18:0, 2-18:1) ceramide-1 (C26)) | ceramide-1 (C26) + 1-phosphatidyl-1D-myo-inositol (1-18:0, 2-18:1) → inositol-P-ceramide A (C26) + diglyceride (1-18:0, 2-18:1) | cytoplasm | - | KEI1 and AUR1 | -
IPC synthase (PI (1-18:1, 2-18:1) ceramide-1 (C26)) | ceramide-1 (C26) + 1-phosphatidyl-1D-myo-inositol (1-18:1, 2-18:1) → inositol-P-ceramide A (C26) + diglyceride (1-18:1, 2-18:1) | cytoplasm | - | KEI1 and AUR1 | -
IPC synthase (PI (1-16:0, 2-16:1) ceramide-2' (C24)) | ceramide-2' (C24) + 1-phosphatidyl-1D-myo-inositol (1-16:0, 2-16:1) → inositol-P-ceramide B' (C24) + diglyceride (1-16:0, 2-16:1) | cytoplasm | - | KEI1 and AUR1 | -
IPC synthase (PI (1-16:1, 2-16:1) ceramide-2' (C24)) | ceramide-2' (C24) + 1-phosphatidyl-1D-myo-inositol (1-16:1, 2-16:1) → inositol-P-ceramide B' (C24) + diglyceride (1-16:1, 2-16:1) | cytoplasm | - | KEI1 and AUR1 | -
IPC synthase (PI (1-18:0, 2-16:1) ceramide-2' (C24)) | ceramide-2' (C24) + 1-phosphatidyl-1D-myo-inositol (1-18:0, 2-16:1) → inositol-P-ceramide B' (C24) + diglyceride (1-18:0, 2-16:1) | cytoplasm | - | KEI1 and AUR1 | -
IPC synthase (PI (1-18:1, 2-16:1) ceramide-2' (C24)) | ceramide-2' (C24) + 1-phosphatidyl-1D-myo-inositol (1-18:1, 2-16:1) → inositol-P-ceramide B' (C24) + diglyceride (1-18:1, 2-16:1) | cytoplasm | - | KEI1 and AUR1 | -
IPC synthase (PI (1-16:0, 2-18:1) ceramide-2' (C24)) | ceramide-2' (C24) + 1-phosphatidyl-1D-myo-inositol (1-16:0, 2-18:1) → inositol-P-ceramide B' (C24) + diglyceride (1-16:0, 2-18:1) | cytoplasm | - | KEI1 and AUR1 | -
IPC synthase (PI (1-16:1, 2-18:1) ceramide-2' (C24)) | ceramide-2' (C24) + 1-phosphatidyl-1D-myo-inositol (1-16:1, 2-18:1) → inositol-P-ceramide B' (C24) + diglyceride (1-16:1, 2-18:1) | cytoplasm | - | KEI1 and AUR1 | -
IPC synthase (PI (1-18:0, 2-18:1) ceramide-2' (C24)) | ceramide-2' (C24) + 1-phosphatidyl-1D-myo-inositol (1-18:0, 2-18:1) → inositol-P-ceramide B' (C24) + diglyceride (1-18:0, 2-18:1) | cytoplasm | - | KEI1 and AUR1 | -
IPC synthase (PI (1-18:1, 2-18:1) ceramide-2' (C24)) | ceramide-2' (C24) + 1-phosphatidyl-1D-myo-inositol (1-18:1, 2-18:1) → inositol-P-ceramide B' (C24) + diglyceride (1-18:1, 2-18:1) | cytoplasm | - | KEI1 and AUR1 | -
IPC synthase (PI (1-16:0, 2-16:1) ceramide-2' (C26)) | ceramide-2' (C26) + 1-phosphatidyl-1D-myo-inositol (1-16:0, 2-16:1) → inositol-P-ceramide B' (C26) + diglyceride (1-16:0, 2-16:1) | cytoplasm | - | KEI1 and AUR1 | -
IPC synthase (PI (1-16:1, 2-16:1) ceramide-2' (C26)) | ceramide-2' (C26) + 1-phosphatidyl-1D-myo-inositol (1-16:1, 2-16:1) → inositol-P-ceramide B' (C26) + diglyceride (1-16:1, 2-16:1) | cytoplasm | - | KEI1 and AUR1 | -
IPC synthase (PI (1-18:0, 2-16:1) ceramide-2' (C26)) | ceramide-2' (C26) + 1-phosphatidyl-1D-myo-inositol (1-18:0, 2-16:1) → inositol-P-ceramide B' (C26) + diglyceride (1-18:0, 2-16:1) | cytoplasm | - | KEI1 and AUR1 | -
IPC synthase (PI (1-18:1, 2-16:1) ceramide-2' (C26)) | ceramide-2' (C26) + 1-phosphatidyl-1D-myo-inositol (1-18:1, 2-16:1) → inositol-P-ceramide B' (C26) + diglyceride (1-18:1, 2-16:1) | cytoplasm | - | KEI1 and AUR1 | -
IPC synthase (PI (1-16:0, 2-18:1) ceramide-2' (C26)) | ceramide-2' (C26) + 1-phosphatidyl-1D-myo-inositol (1-16:0, 2-18:1) → inositol-P-ceramide B' (C26) + diglyceride (1-16:0, 2-18:1) | cytoplasm | - | KEI1 and AUR1 | -
IPC synthase (PI (1-16:1, 2-18:1) ceramide-2' (C26)) | ceramide-2' (C26) + 1-phosphatidyl-1D-myo-inositol (1-16:1, 2-18:1) → inositol-P-ceramide B' (C26) + diglyceride (1-16:1, 2-18:1) | cytoplasm | - | KEI1 and AUR1 | -
IPC synthase (PI (1-18:0, 2-18:1) ceramide-2' (C26)) | ceramide-2' (C26) + 1-phosphatidyl-1D-myo-inositol (1-18:0, 2-18:1) → inositol-P-ceramide B' (C26) + diglyceride (1-18:0, 2-18:1) | cytoplasm | - | KEI1 and AUR1 | -
IPC synthase (PI (1-18:1, 2-18:1) ceramide-2' (C26)) | ceramide-2' (C26) + 1-phosphatidyl-1D-myo-inositol (1-18:1, 2-18:1) → inositol-P-ceramide B' (C26) + diglyceride (1-18:1, 2-18:1) | cytoplasm | - | KEI1 and AUR1 | -
IPC synthase (PI (1-16:0, 2-16:1) ceramide-2 (C24)) | ceramide-2 (C24) + 1-phosphatidyl-1D-myo-inositol (1-16:0, 2-16:1) → inositol-P-ceramide B (C24) + diglyceride (1-16:0, 2-16:1) | cytoplasm | - | KEI1 and AUR1 | -
IPC synthase (PI (1-16:1, 2-16:1) ceramide-2 (C24)) | ceramide-2 (C24) + 1-phosphatidyl-1D-myo-inositol (1-16:1, 2-16:1) → inositol-P-ceramide B (C24) + diglyceride (1-16:1, 2-16:1) | cytoplasm | - | KEI1 and AUR1 | -
IPC synthase (PI (1-18:0, 2-16:1) ceramide-2 (C24)) | ceramide-2 (C24) + 1-phosphatidyl-1D-myo-inositol (1-18:0, 2-16:1) → inositol-P-ceramide B (C24) + diglyceride (1-18:0, 2-16:1) | cytoplasm | - | KEI1 and AUR1 | -
IPC synthase (PI (1-18:1, 2-16:1) ceramide-2 (C24)) | ceramide-2 (C24) + 1-phosphatidyl-1D-myo-inositol (1-18:1, 2-16:1) → inositol-P-ceramide B (C24) + diglyceride (1-18:1, 2-16:1) | cytoplasm | - | KEI1 and AUR1 | -
IPC synthase (PI (1-16:0, 2-18:1) ceramide-2 (C24)) | ceramide-2 (C24) + 1-phosphatidyl-1D-myo-inositol (1-16:0, 2-18:1) → inositol-P-ceramide B (C24) + diglyceride (1-16:0, 2-18:1) | cytoplasm | - | KEI1 and AUR1 | -
IPC synthase (PI (1-16:1, 2-18:1) ceramide-2 (C24)) | ceramide-2 (C24) + 1-phosphatidyl-1D-myo-inositol (1-16:1, 2-18:1) → inositol-P-ceramide B (C24) + diglyceride (1-16:1, 2-18:1) | cytoplasm | - | KEI1 and AUR1 | -
IPC synthase (PI (1-18:0, 2-18:1) ceramide-2 (C24)) | ceramide-2 (C24) + 1-phosphatidyl-1D-myo-inositol (1-18:0, 2-18:1) → inositol-P-ceramide B (C24) + diglyceride (1-18:0, 2-18:1) | cytoplasm | - | KEI1 and AUR1 | -
IPC synthase (PI (1-18:1, 2-18:1) ceramide-2 (C24)) | ceramide-2 (C24) + 1-phosphatidyl-1D-myo-inositol (1-18:1, 2-18:1) → inositol-P-ceramide B (C24) + diglyceride (1-18:1, 2-18:1) | cytoplasm | - | KEI1 and AUR1 | -
IPC synthase (PI (1-16:0, 2-16:1) ceramide-2 (C26)) | ceramide-2 (C26) + 1-phosphatidyl-1D-myo-inositol (1-16:0, 2-16:1) → inositol-P-ceramide B (C26) + diglyceride (1-16:0, 2-16:1) | cytoplasm | - | KEI1 and AUR1 | -
IPC synthase (PI (1-16:1, 2-16:1) ceramide-2 (C26)) | ceramide-2 (C26) + 1-phosphatidyl-1D-myo-inositol (1-16:1, 2-16:1) → inositol-P-ceramide B (C26) + diglyceride (1-16:1, 2-16:1) | cytoplasm | - | KEI1 and AUR1 | -
IPC synthase (PI (1-18:0, 2-16:1) ceramide-2 (C26)) | ceramide-2 (C26) + 1-phosphatidyl-1D-myo-inositol (1-18:0, 2-16:1) → inositol-P-ceramide B (C26) + diglyceride (1-18:0, 2-16:1) | cytoplasm | - | KEI1 and AUR1 | -
IPC synthase (PI (1-18:1, 2-16:1) ceramide-2 (C26)) | ceramide-2 (C26) + 1-phosphatidyl-1D-myo-inositol (1-18:1, 2-16:1) → inositol-P-ceramide B (C26) + diglyceride (1-18:1, 2-16:1) | cytoplasm | - | KEI1 and AUR1 | -
IPC synthase (PI (1-16:0, 2-18:1) ceramide-2 (C26)) | ceramide-2 (C26) + 1-phosphatidyl-1D-myo-inositol (1-16:0, 2-18:1) → inositol-P-ceramide B (C26) + diglyceride (1-16:0, 2-18:1) | cytoplasm | - | KEI1 and AUR1 | -
IPC synthase (PI (1-16:1, 2-18:1) ceramide-2 (C26)) | ceramide-2 (C26) + 1-phosphatidyl-1D-myo-inositol (1-16:1, 2-18:1) → inositol-P-ceramide B (C26) + diglyceride (1-16:1, 2-18:1) | cytoplasm | - | KEI1 and AUR1 | -
IPC synthase (PI (1-18:0, 2-18:1) ceramide-2 (C26)) | ceramide-2 (C26) + 1-phosphatidyl-1D-myo-inositol (1-18:0, 2-18:1) → inositol-P-ceramide B (C26) + diglyceride (1-18:0, 2-18:1) | cytoplasm | - | KEI1 and AUR1 | -
IPC synthase (PI (1-18:1, 2-18:1) ceramide-2 (C26)) | ceramide-2 (C26) + 1-phosphatidyl-1D-myo-inositol (1-18:1, 2-18:1) → inositol-P-ceramide B (C26) + diglyceride (1-18:1, 2-18:1) | cytoplasm | - | KEI1 and AUR1 | -
IPC synthase (PI (1-16:0, 2-16:1) ceramide-3 (C24)) | ceramide-3 (C24) + 1-phosphatidyl-1D-myo-inositol (1-16:0, 2-16:1) → inositol-P-ceramide C (C24) + diglyceride (1-16:0, 2-16:1) | cytoplasm | - | KEI1 and AUR1 | -
IPC synthase (PI (1-16:1, 2-16:1) ceramide-3 (C24)) | ceramide-3 (C24) + 1-phosphatidyl-1D-myo-inositol (1-16:1, 2-16:1) → inositol-P-ceramide C (C24) + diglyceride (1-16:1, 2-16:1) | cytoplasm | - | KEI1 and AUR1 | -
IPC synthase (PI (1-18:0, 2-16:1) ceramide-3 (C24)) | ceramide-3 (C24) + 1-phosphatidyl-1D-myo-inositol (1-18:0, 2-16:1) → inositol-P-ceramide C (C24) + diglyceride (1-18:0, 2-16:1) | cytoplasm | - | KEI1 and AUR1 | -
IPC synthase (PI (1-18:1, 2-16:1) ceramide-3 (C24)) | ceramide-3 (C24) + 1-phosphatidyl-1D-myo-inositol (1-18:1, 2-16:1) → inositol-P-ceramide C (C24) + diglyceride (1-18:1, 2-16:1) | cytoplasm | - | KEI1 and AUR1 | -
IPC synthase (PI (1-16:0, 2-18:1) ceramide-3 (C24)) | ceramide-3 (C24) + 1-phosphatidyl-1D-myo-inositol (1-16:0, 2-18:1) → inositol-P-ceramide C (C24) + diglyceride (1-16:0, 2-18:1) | cytoplasm | - | KEI1 and AUR1 | -
IPC synthase (PI (1-16:1, 2-18:1) ceramide-3 (C24)) | ceramide-3 (C24) + 1-phosphatidyl-1D-myo-inositol (1-16:1, 2-18:1) → inositol-P-ceramide C (C24) + diglyceride (1-16:1, 2-18:1) | cytoplasm | - | KEI1 and AUR1 | -
IPC synthase (PI (1-18:0, 2-18:1) ceramide-3 (C24)) | ceramide-3 (C24) + 1-phosphatidyl-1D-myo-inositol (1-18:0, 2-18:1) → inositol-P-ceramide C (C24) + diglyceride (1-18:0, 2-18:1) | cytoplasm | - | KEI1 and AUR1 | -
IPC synthase (PI (1-18:1, 2-18:1) ceramide-3 (C24)) | ceramide-3 (C24) + 1-phosphatidyl-1D-myo-inositol (1-18:1, 2-18:1) → inositol-P-ceramide C (C24) + diglyceride (1-18:1, 2-18:1) | cytoplasm | - | KEI1 and AUR1 | -
IPC synthase (PI (1-16:0, 2-16:1) ceramide-3 (C26)) | ceramide-3 (C26) + 1-phosphatidyl-1D-myo-inositol (1-16:0, 2-16:1) → inositol-P-ceramide C (C26) + diglyceride (1-16:0, 2-16:1) | cytoplasm | - | KEI1 and AUR1 | -
IPC synthase (PI (1-16:1, 2-16:1) ceramide-3 (C26)) | ceramide-3 (C26) + 1-phosphatidyl-1D-myo-inositol (1-16:1, 2-16:1) → inositol-P-ceramide C (C26) + diglyceride (1-16:1, 2-16:1) | cytoplasm | - | KEI1 and AUR1 | -
IPC synthase (PI (1-18:0, 2-16:1) ceramide-3 (C26)) | ceramide-3 (C26) + 1-phosphatidyl-1D-myo-inositol (1-18:0, 2-16:1) → inositol-P-ceramide C (C26) + diglyceride (1-18:0, 2-16:1) | cytoplasm | - | KEI1 and AUR1 | -
IPC synthase (PI (1-18:1, 2-16:1) ceramide-3 (C26)) | ceramide-3 (C26) + 1-phosphatidyl-1D-myo-inositol (1-18:1, 2-16:1) → inositol-P-ceramide C (C26) + diglyceride (1-18:1, 2-16:1) | cytoplasm | - | KEI1 and AUR1 | -
IPC synthase (PI (1-16:0, 2-18:1) ceramide-3 (C26)) | ceramide-3 (C26) + 1-phosphatidyl-1D-myo-inositol (1-16:0, 2-18:1) → inositol-P-ceramide C (C26) + diglyceride (1-16:0, 2-18:1) | cytoplasm | - | KEI1 and AUR1 | -
IPC synthase (PI (1-16:1, 2-18:1) ceramide-3 (C26)) | ceramide-3 (C26) + 1-phosphatidyl-1D-myo-inositol (1-16:1, 2-18:1) → inositol-P-ceramide C (C26) + diglyceride (1-16:1, 2-18:1) | cytoplasm | - | KEI1 and AUR1 | -
IPC synthase (PI (1-18:0, 2-18:1) ceramide-3 (C26)) | ceramide-3 (C26) + 1-phosphatidyl-1D-myo-inositol (1-18:0, 2-18:1) → inositol-P-ceramide C (C26) + diglyceride (1-18:0, 2-18:1) | cytoplasm | - | KEI1 and AUR1 | -
IPC synthase (PI (1-18:1, 2-18:1) ceramide-3 (C26)) | ceramide-3 (C26) + 1-phosphatidyl-1D-myo-inositol (1-18:1, 2-18:1) → inositol-P-ceramide C (C26) + diglyceride (1-18:1, 2-18:1) | cytoplasm | - | KEI1 and AUR1 | -
IPC synthase (PI (1-16:0, 2-16:1) ceramide-4 (C24)) | ceramide-4 (C24) + 1-phosphatidyl-1D-myo-inositol (1-16:0, 2-16:1) → inositol-P-ceramide D (C24) + diglyceride (1-16:0, 2-16:1) | cytoplasm | - | KEI1 and AUR1 | -
IPC synthase (PI (1-16:1, 2-16:1) ceramide-4 (C24)) | ceramide-4 (C24) + 1-phosphatidyl-1D-myo-inositol (1-16:1, 2-16:1) → inositol-P-ceramide D (C24) + diglyceride (1-16:1, 2-16:1) | cytoplasm | - | KEI1 and AUR1 | -
IPC synthase (PI (1-18:0, 2-16:1) ceramide-4 (C24)) | ceramide-4 (C24) + 1-phosphatidyl-1D-myo-inositol (1-18:0, 2-16:1) → inositol-P-ceramide D (C24) + diglyceride (1-18:0, 2-16:1) | cytoplasm | - | KEI1 and AUR1 | -
IPC synthase (PI (1-18:1, 2-16:1) ceramide-4 (C24)) | ceramide-4 (C24) + 1-phosphatidyl-1D-myo-inositol (1-18:1, 2-16:1) → inositol-P-ceramide D (C24) + diglyceride (1-18:1, 2-16:1) | cytoplasm | - | KEI1 and AUR1 | -
IPC synthase (PI (1-16:0, 2-18:1) ceramide-4 (C24)) | ceramide-4 (C24) + 1-phosphatidyl-1D-myo-inositol (1-16:0, 2-18:1) → inositol-P-ceramide D (C24) + diglyceride (1-16:0, 2-18:1) | cytoplasm | - | KEI1 and AUR1 | -
IPC synthase (PI (1-16:1, 2-18:1) ceramide-4 (C24)) | ceramide-4 (C24) + 1-phosphatidyl-1D-myo-inositol (1-16:1, 2-18:1) → inositol-P-ceramide D (C24) + diglyceride (1-16:1, 2-18:1) | cytoplasm | - | KEI1 and AUR1 | -
IPC synthase (PI (1-18:0, 2-18:1) ceramide-4 (C24)) | ceramide-4 (C24) + 1-phosphatidyl-1D-myo-inositol (1-18:0, 2-18:1) → inositol-P-ceramide D (C24) + diglyceride (1-18:0, 2-18:1) | cytoplasm | - | KEI1 and AUR1 | -
IPC synthase (PI (1-18:1, 2-18:1) ceramide-4 (C24)) | ceramide-4 (C24) + 1-phosphatidyl-1D-myo-inositol (1-18:1, 2-18:1) → inositol-P-ceramide D (C24) + diglyceride (1-18:1, 2-18:1) | cytoplasm | - | KEI1 and AUR1 | -
IPC synthase (PI (1-16:0, 2-16:1) ceramide-4 (C26)) | ceramide-4 (C26) + 1-phosphatidyl-1D-myo-inositol (1-16:0, 2-16:1) → inositol-P-ceramide D (C26) + diglyceride (1-16:0, 2-16:1) | cytoplasm | - | KEI1 and AUR1 | -
IPC synthase (PI (1-16:1, 2-16:1) ceramide-4 (C26)) | ceramide-4 (C26) + 1-phosphatidyl-1D-myo-inositol (1-16:1, 2-16:1) → inositol-P-ceramide D (C26) + diglyceride (1-16:1, 2-16:1) | cytoplasm | - | KEI1 and AUR1 | -
IPC synthase (PI (1-18:0, 2-16:1) ceramide-4 (C26)) | ceramide-4 (C26) + 1-phosphatidyl-1D-myo-inositol (1-18:0, 2-16:1) → inositol-P-ceramide D (C26) + diglyceride (1-18:0, 2-16:1) | cytoplasm | - | KEI1 and AUR1 | -
IPC synthase (PI (1-18:1, 2-16:1) ceramide-4 (C26)) | ceramide-4 (C26) + 1-phosphatidyl-1D-myo-inositol (1-18:1, 2-16:1) → inositol-P-ceramide D (C26) + diglyceride (1-18:1, 2-16:1) | cytoplasm | - | KEI1 and AUR1 | -
IPC synthase (PI (1-16:0, 2-18:1) ceramide-4 (C26)) | ceramide-4 (C26) + 1-phosphatidyl-1D-myo-inositol (1-16:0, 2-18:1) → inositol-P-ceramide D (C26) + diglyceride (1-16:0, 2-18:1) | cytoplasm | - | KEI1 and AUR1 | -
IPC synthase (PI (1-16:1, 2-18:1) ceramide-4 (C26)) | ceramide-4 (C26) + 1-phosphatidyl-1D-myo-inositol (1-16:1, 2-18:1) → inositol-P-ceramide D (C26) + diglyceride (1-16:1, 2-18:1) | cytoplasm | - | KEI1 and AUR1 | -
IPC synthase (PI (1-18:0, 2-18:1) ceramide-4 (C26)) | ceramide-4 (C26) + 1-phosphatidyl-1D-myo-inositol (1-18:0, 2-18:1) → inositol-P-ceramide D (C26) + diglyceride (1-18:0, 2-18:1) | cytoplasm | - | KEI1 and AUR1 | -
IPC synthase (PI (1-18:1, 2-18:1) ceramide-4 (C26)) | ceramide-4 (C26) + 1-phosphatidyl-1D-myo-inositol (1-18:1, 2-18:1) → inositol-P-ceramide D (C26) + diglyceride (1-18:1, 2-18:1) | cytoplasm | - | KEI1 and AUR1 | -